Gut microbiome atlas model msp_0285: Reactions with no subsystem (part 1 of 3)
Organism: [Clostridium] sp. CAG:217 / Clostridiales bacterium CIM:MAG 317 1 (metagenomic species pangenome msp_0285)
448 reactions.

1. Raffinose:raffinose alpha-D-galactosyltransferase (rxn00031), EC 2.4.1.166
   2 Melitose <=> Sucrose + 1F-alpha-D-Galactosylraffinose  (cytosol)

2. Triphosphate phosphohydrolase (rxn00106), EC 3.6.1.25, 3.6.1.1
   Phosphate + PPi => H2O + Triphosphate  (cytosol)

3. ATP:polyphosphate phosphotransferase (rxn00104), EC 2.7.4.1
   ADP + H+ + Triphosphate => ATP + PPi  (cytosol)

4. adenylate kinase (Inorganic triphosphate) (rxn10052), EC 2.7.4.3
   AMP + H+ + Triphosphate <=> ADP + PPi  (cytosol)

5. S-Adenosyl-L-homocysteine aminohydrolase (rxn00142), EC 3.5.4.28
   NH3 + S-Inosyl-L-homocysteine => H2O + S-Adenosyl-homocysteine + H+  (cytosol)

6. uroporphyrinogen methyltransferase (rxn09557), EC 2.1.1.107
   2 S-Adenosyl-L-methionine + UroporphyrinogenIII <=> 2 S-Adenosyl-homocysteine + 4 H+ + Sirohydrochlorin  (cytosol)

7. S-adenosyl-L-methionine:dTDP-3-amino-3,4,6-trideoxy-D-glucoseN-methyltransferase (dTDP-D-desosamine-forming) (rxn14328), EC 2.1.1.-
   2 S-Adenosyl-L-methionine + dTDP-3-amino-3,4,6-trideoxy-D-glucose <=> 2 S-Adenosyl-homocysteine + dTDP-alpha-D-desosamine  (cytosol)

8. sirohydrochlorin ferrochelatase (rxn12221)
   Fe2+ + Sirohydrochlorin <=> 2 H+ + Siroheme  (cytosol)

9. Biomass_Bacteria
   54.613 H2O + 59.98 ATP + 0.001787 NAD + 4.5e-05 NADH + 0.000335 NADPH + 0.000112 NADP + 0.000168 CoA + 0.01128 NH3 + 0.000223 FAD + 0.000223 Pyridoxal phosphate + 0.000223 S-Adenosyl-L-methionine + 0.000279 Acetyl-CoA + 0.2557 L-Glutamate + 0.000223 Heme + 0.003008 Mn2+ + 0.5953 Glycine + 0.003008 Zn2+ + 0.4991 L-Alanine + 0.2091 GTP + 0.3334 L-Lysine + 0.2342 L-Aspartate + 0.000223 GSH + 0.00376 Sulfate + 0.2874 L-Arginine + 0.1298 CTP + 0.2557 L-Glutamine + 0.2097 L-Serine + 0.000223 TPP + 0.003008 Cu2+ + 0.1493 L-Methionine + 0.1401 UTP + 0.004512 Ca2+ + 0.05523 L-Tryptophan + 0.18 L-Phenylalanine + 0.134 L-Tyrosine + 3.1e-05 Malonyl-CoA + 9.8e-05 Succinyl-CoA + 0.08899 L-Cysteine + 0.000223 Tetrahydrofolate + 0.004512 Cl- + 0.4378 L-Leucine + 0.02481 dATP + 0.03327 Putrescine + 0.0921 L-Histidine + 0.000223 5-10-Methylenetetrahydrofolate + 0.2148 L-Proline + 0.2342 L-Asparagine + 0.003008 Co2+ + 0.4119 L-Valine + 0.2465 L-Threonine + 0.000223 10-Formyltetrahydrofolate + 0.000223 Chorismate + 0.000223 Riboflavin + 0.02561 dGTP + 0.007519 Mg + 0.006744 Spermidine + 0.2823 L-Isoleucine + 0.000223 5-Methyltetrahydrofolate + 0.02561 dCTP + 0.02481 TTP + 0.000223 Siroheme + 5.5e-05 Bactoprenyl diphosphate + 0.006767 Fe2+ + 0.006767 fe3 + 0.001345 two linked disacharide tripeptide murein units (uncrosslinked, middle of chain) + 0.000605 two disacharide linked murein units, tripeptide crosslinked tetrapeptide (A2pm->D-ala) (middle of chain) + 0.005381 two linked disacharide tetrapeptide murein units (uncrosslinked, middle of chain) + 0.005448 two disacharide linked murein units, tetrapeptide corsslinked tetrapeptide (A2pm->D-ala) (middle of chain) + 0.000673 three disacharide linked murein units (tetrapeptide crosslinked tetrapeptide (A2pm->D-ala) & tetrapeptide corsslinked tetrapeptide (A2pm->D-ala)) (middle of chain) => 59.81 ADP + 58.8062 Phosphate + 0.7498 PPi + 59.81 H+ + Biomass  (cytosol)

10. D-Mannose-6-phosphate ketol-isomerase (rxn00559), EC 5.3.1.8
   D-mannose-6-phosphate <=> D-fructose-6-phosphate  (cytosol)

11. Pyrophosphate:D-fructose-6-phosphate 1-phosphotransferase (rxn00551), EC 2.7.1.90
   PPi + D-fructose-6-phosphate => Phosphate + H+ + D-fructose-1,6-bisphosphate  (cytosol)

12. CTP:D-fructose-6-phosphate 1-phosphotransferase (rxn00554), EC 2.7.1.11
   CTP + D-fructose-6-phosphate => CDP + D-fructose-1,6-bisphosphate  (cytosol)

13. CTP:pyruvate O2-phosphotransferase (rxn00411), EC 2.7.1.40
   Phosphoenolpyruvate + CDP => Pyruvate + CTP  (cytosol)

14. Cystathionine L-homocysteine-lyase (deaminating) (rxn00950), EC 4.4.1.8
   H2O + Cystathionine <=> NH3 + Pyruvate + Homocysteine  (cytosol)

15. 2-Acetolactate pyruvate-lyase (carboxylating) (rxn02185), EC 2.2.1.6
   TPP + ALCTT <=> Pyruvate + 2-Hydroxyethyl-ThPP  (cytosol)

16. rxn05938, EC 1.2.7.1
   CoA + Pyruvate + Oxidizedferredoxin => CO2 + Acetyl-CoA + H+ + Reducedferredoxin  (cytosol)

17. Acetyl-CoA:maltose O-acetyltransferase (rxn01133), EC 2.3.1.79
   Acetyl-CoA + Maltose => CoA + Acetyl-maltose  (cytosol)

18. Acyl-CoA:acetate CoA-transferase (rxn05833), EC 2.8.3.8
   Acetate + Acyl-CoA <=> Acetyl-CoA + Alkanate  (cytosol)

19. Acyl-CoA:beta-D-galactoside 6-acetyltransferase (rxn06190), EC 2.3.1.18
   Acetyl-CoA + beta-D-Galactoside => CoA + 6-Acetyl-beta-D-galactoside  (cytosol)

20. Acetyl-CoA:carbon-dioxide ligase (ADP-forming) (rxn06673), EC 6.4.1.2
   Acetyl-CoA + Carboxybiotin-carboxyl-carrier protein => Malonyl-CoA + Holo-[carboxylase]  (cytosol)

21. biotin-carboxyl-carrier-protein:carbon-dioxide ligase (ADP-forming) (rxn06672), EC 6.3.4.14
   ATP + H2CO3 + Holo-[carboxylase] <=> ADP + Phosphate + H+ + Carboxybiotin-carboxyl-carrier protein  (cytosol)

22. D-glucose O-acetyltransferase (rxn08607), EC 2.3.1.79
   Acetyl-CoA + D-Glucose => CoA + 6-Acetyl-D-glucose  (cytosol)

23. Acetyl-CoA:hexanoate-CoA transferase (rxn08733), EC 2.8.3.8
   Acetyl-CoA + Hexanoate <=> Acetate + Hexanoyl-CoA  (cytosol)

24. Acetyl-CoA:histone acetyltransferase (rxn11984), EC 2.3.1.48
   Acetyl-CoA + Histone-L-lysine => CoA + Acetylhistone  (cytosol)

25. acetyl-CoA:phosphinothricin N-acetyltransferase (rxn14279), EC 2.3.1.183
   Acetyl-CoA + Phosphinothricin <=> CoA + N-Acetylphinothricin  (cytosol)

26. L-Glutamate:ferredoxin oxidoreductase (transaminating) (rxn05760), EC 1.4.7.1
   2 L-Glutamate + Oxidizedferredoxin <=> 2-Oxoglutarate + L-Glutamine + 2 H+ + Reducedferredoxin  (cytosol)

27. 4-Hydroxy-L-glutamate:2-oxoglutarate aminotransferase (rxn02339), EC 2.6.1.23, 2.6.1.1
   2-Oxoglutarate + 4-Hydroxy-L-glutamate <=> L-Glutamate + 4-Hydroxy-2-oxoglutarate  (cytosol)

28. 10-Formyltetrahydrofolate:L-glutamate ligase (ADP-forming) (rxn01210), EC 6.3.2.12, 6.3.2.17
   ATP + L-Glutamate + 10-Formyltetrahydrofolate => ADP + Phosphate + H+ + 10-Formyl-THF-L-glutamate  (cytosol)

29. 10-Formyltetrahydrofolyl L-glutamate:L-glutamate gamma-ligase (rxn06882), EC 6.3.2.17
   ATP + L-Glutamate + 10-Formyl-THF-L-glutamate => ADP + Phosphate + H+ + 10-Formyl-THF-polyglutamate  (cytosol)

30. D-Lysine:2-oxoglutarate aminotransferase (rxn11943), EC 2.6.1.21
   2-Oxoglutarate + D-Lysine <=> L-Glutamate + 2-Oxo-6-aminocaproate  (cytosol)

31. 2-oxoglutarate synthase (rev) (rxn05939), EC 1.2.7.3
   CO2 + H+ + Succinyl-CoA + Reducedferredoxin <=> CoA + 2-Oxoglutarate + Oxidizedferredoxin  (cytosol)

32. rxn11732, EC 1.1.1.95
   NADH + 2-Oxoglutarate + H+ => NAD + 2-Hydroxyglutarate  (cytosol)

33. Reduced ferredoxin:H+ oxidoreductase (rxn05759), EC 1.12.7.2
   2 Oxidizedferredoxin + H2 => 2 H+ + 2 Reducedferredoxin  (cytosol)

34. Ferredoxin:NADP+ oxidoreductase (rxn05937), EC 1.18.1.2
   NADP + H+ + Reducedferredoxin <=> NADPH + Oxidizedferredoxin  (cytosol)

35. 2-oxobutanoate:ferredoxin 2-oxidoreductase (CoA-propionylating) (rxn05940), EC 1.2.7.1, 1.2.7.2
   CoA + 2-Oxobutyrate + Oxidizedferredoxin <=> CO2 + H+ + Propionyl-CoA + Reducedferredoxin  (cytosol)

36. 3-(indol-3-yl)pyruvate:ferredoxin oxidoreductase (rxn07193), EC 1.2.7.8
   CO2 + H+ + S-2-(Indol-3-yl)acetyl-CoA + Reducedferredoxin => CoA + Indolepyruvate + Oxidizedferredoxin  (cytosol)

37. Phosphoenolpyruvate:protein-L-histidine N-pros-phosphotransferase (rxn06200), EC 2.7.3.9
   Pyruvate + H+ + Protein N-pros-phosphohistidine => Phosphoenolpyruvate + Protein histidine  (cytosol)

38. UTP:pyruvate O2-phosphotransferase (rxn00460), EC 2.7.1.40
   UDP + Phosphoenolpyruvate => Pyruvate + UTP  (cytosol)

39. PDH2 (rxn10951), EC 1.2.7.1
   CoA + Pyruvate + FMN + H+ => CO2 + Acetyl-CoA + FMNH2  (cytosol)

40. TMDSf (rxn11007), EC 2.1.1.45
   5-10-Methylenetetrahydrofolate + dUMP + FMNH2 <=> FMN + Tetrahydrofolate + dTMP  (cytosol)

41. 5,6,7,8-Tetrahydrofolate:NAD+ oxidoreductase (rxn00685), EC 1.5.1.3
   NAD + Tetrahydrofolate => NADH + 3 H+ + Folate  (cytosol)

42. 5,6,7,8-Tetrahydrofolate:NADP+ oxidoreductase (rxn00687), EC 1.5.1.3
   NADP + Tetrahydrofolate => NADPH + 3 H+ + Folate  (cytosol)

43. rxn90004, EC 2.7.1.40
   Pyruvate + dCTP <=> Phosphoenolpyruvate + dCDP  (cytosol)

44. ITP:pyruvate O2-phosphotransferase (rxn00517), EC 2.7.1.40
   Phosphoenolpyruvate + IDP => Pyruvate + ITP  (cytosol)

45. rxn90005, EC 2.7.1.40
   Pyruvate + TTP <=> Phosphoenolpyruvate + dTDP  (cytosol)

46. ITP:D-fructose-6-phosphate 1-phosphotransferase (rxn00557), EC 2.7.1.11
   ITP + D-fructose-6-phosphate => IDP + D-fructose-1,6-bisphosphate  (cytosol)

47. adentylate kinase (ITP) (rxn08067), EC 2.7.4.3
   AMP + ITP <=> ADP + IDP  (cytosol)

48. ITP:Sedoheptulose 7-phosphate 1-phosphotransferase (rxn01348), EC 2.7.1.11
   ITP + Sedoheptulose7-phosphate => IDP + Sedoheptulose 1,7-bisphosphate  (cytosol)

49. UTP:D-fructose-6-phosphate 1-phosphotransferase (rxn00556), EC 2.7.1.11
   UTP + D-fructose-6-phosphate => UDP + D-fructose-1,6-bisphosphate  (cytosol)

50. UTP:Sedoheptulose 7-phosphate 1-phosphotransferase (rxn01347), EC 2.7.1.11
   UTP + Sedoheptulose7-phosphate => UDP + Sedoheptulose 1,7-bisphosphate  (cytosol)

51. UDP-N-acetylglucosamine diphosphorylase (rxn09486), EC 2.7.7.23
   UTP + N-Acetyl-D-glucosamine1-phosphate <=> PPi + UDP-N-acetyl-D-galactosamine  (cytosol)

52. UDP-N-acetyl-D-galactosamine pyrophosphohydrolase (periplasm) (rxn09340), EC 3.6.1.45
   H2O + UDP-N-acetyl-D-galactosamine => UMP + N-Acetyl-D-galactosamine 1-phosphate  (cytosol)

53. UDPMurAc(oyl-L-Ala-D-gamma-Glu-L-Lys-D-Ala-D-Ala):undecaprenyl- (rxn03902), EC 2.7.8.13
   Undecaprenylphosphate + UDP-N-acetylmuramoyl-L-alanyl-D-glutamyl-L-lysyl-D-alanyl-D-alanine <=> UMP + N-acetylmuramoyl-L-alanyl-D-glutamyl-L-lysyl-D-alanyl-D-alanine-diphosphoundecaprenol  (cytosol)

54. UDP-N-acetylglucosamine-N-acetylmuramyl-(pentapeptide)pyrophosphoryl-undecaprenol N-acetylglucosamine transferase (rxn03405), EC 2.4.1.227
   UDP-N-acetylglucosamine + N-acetylmuramoyl-L-alanyl-D-glutamyl-L-lysyl-D-alanyl-D-alanine-diphosphoundecaprenol <=> UDP + Undecaprenyl-diphospho-N-acetylmuramoyl-(N-acetylglucosamine)-L-alanyl-D-glutamyl-L-lysyl-D-alanyl-D-alanine  (cytosol)

55. Undecaprenyl-diphospho-N-acetylmuramoyl-(N-acetylglucosamine)- (rxn03406), EC 6.3.1.2
   ATP + NH3 + Undecaprenyl-diphospho-N-acetylmuramoyl-(N-acetylglucosamine)-L-alanyl-D-glutamyl-L-lysyl-D-alanyl-D-alanine => ADP + Phosphate + H+ + Undecaprenyl-diphospho-N-acetylmuramoyl-(N-acetylglucosamine)-L-alanyl-D-glutaminyl-L-lysyl-D-alanyl-D-alanine  (cytosol)

56. L-Alanyl-tRNA:UDP-N-acetylmuramoyl-L-alanyl-D-glutamyl-L-lysyl-D- (rxn06836), EC 2.3.2.10
   Undecaprenyl-diphospho-N-acetylmuramoyl-(N-acetylglucosamine)-L-alanyl-D-glutaminyl-L-lysyl-D-alanyl-D-alanine + 5 Glycyl-tRNA(Gly) => 5 H+ + Undecaprenyl-diphospho-N-acetylmuramoyl-(N-acetylglucosamine)-L- alanyl-D-glutaminyl-L-lysyl-(glycyl)5-D-alanyl-D-alanine + 5 tRNA(Gly)  (cytosol)

57. L-Alanyl-tRNA:UDP-N-acetylmuramoyl-L-alanyl-D-glutamyl-L-lysyl-D- (rxn06837), EC 2.3.2.10
   4 H+ + Undecaprenyl-diphospho-N-acetylmuramoyl-(N-acetylglucosamine)-L- alanyl-D-isoglutaminyl-L-lysyl-(glycyl)5-D-alanyl-D-alanine + 5 tRNA(Gly) => Undecaprenyl-diphospho-N-acetylmuramoyl-(N-acetylglucosamine)-L-alanyl-D-isoglutaminyl-L-lysyl-D-alanyl-D-alanine + 5 Glycyl-tRNA(Gly)  (cytosol)

58. L-Alanyl-tRNA:UDP-N-acetylmuramoyl-L-alanyl-D-glutamyl-L-lysyl-D- (rxn06838), EC 2.3.2.10
   Undecaprenyl-diphospho-N-acetylmuramoyl-(N-acetylglucosamine)-L-alanyl-D-glutaminyl-meso-2,6-diaminopimeloyl-D-alanyl-D-alanine + 5 Glycyl-tRNA(Gly) => 5 H+ + Undecaprenyl-diphospho-N-acetylmuramoyl-(N-acetylglucosamine)-L- alanyl-D-glutaminyl-meso-2,6-diaminopimeloyl-(glycyl)5-D-alanyl-D- alanine + 5 tRNA(Gly)  (cytosol)

59. (S)-2-Aceto-2-hydroxybutanoate pyruvate-lyase (carboxylating) (rxn03194), EC 2.2.1.6
   2-Oxobutyrate + 2-Hydroxyethyl-ThPP => TPP + 2-Aceto-2-hydroxybutanoate  (cytosol)

60. D-xylulose-5-phosphate:thiamin diphosphate (rxn04676), EC 2.2.1.1, 2.2.1.3
   TPP + D-Xylulose5-phosphate <=> Glyceraldehyde3-phosphate + 2-(1,2-Dihydroxyethyl)-TPP  (cytosol)

61. D-Sedoheptulose-7-phosphate:thiamin diphosphate (rxn04678), EC 2.2.1.1
   TPP + Sedoheptulose7-phosphate <=> ribose-5-phosphate + 2-(1,2-Dihydroxyethyl)-TPP  (cytosol)

62. CTP:Sedoheptulose 7-phosphate 1-phosphotransferase (rxn01346), EC 2.7.1.11
   CTP + Sedoheptulose7-phosphate => CDP + Sedoheptulose 1,7-bisphosphate  (cytosol)

63. CDP-diacylglycerol synthetase (n-C12:0) (rxn08306), EC 2.7.7.41
   CTP + 1,2-didodecanoyl-sn-glycerol 3-phosphate <=> PPi + CDP-1,2-didodecanoylglycerol  (cytosol)

64. Phosphatidylglycerol synthase (n-C12:0) (rxn09108), EC 2.7.8.5
   Glycerol-3-phosphate + CDP-1,2-didodecanoylglycerol <=> CMP + Phosphatidylglycerophosphate didodecanoyl  (cytosol)

65. CDP-diacylglycerol synthetase (n-C14:0) (rxn08307), EC 2.7.7.41
   CTP + 1,2-ditetradecanoyl-sn-glycerol 3-phosphate <=> PPi + CDP-1,2-ditetradecanoylglycerol  (cytosol)

66. Phosphatidylglycerol synthase (n-C14:0) (rxn09109), EC 2.7.8.5
   Glycerol-3-phosphate + CDP-1,2-ditetradecanoylglycerol <=> CMP + Phosphatidylglycerophosphate ditetradecanoyl  (cytosol)

67. CDP-diacylglycerol synthetase (n-C14:1) (rxn08308), EC 2.7.7.41
   CTP + 1,2-ditetradec-7-enoyl-sn-glycerol 3-phosphate <=> PPi + CDP-1,2-ditetradec-7-enoylglycerol  (cytosol)

68. Phosphatidylglycerol synthase (n-C14:1) (rxn09110), EC 2.7.8.5
   Glycerol-3-phosphate + CDP-1,2-ditetradec-7-enoylglycerol <=> CMP + Phosphatidylglycerophosphate ditetradec-7-enoyl  (cytosol)

69. CDP-diacylglycerol synthetase (n-C16:0) (rxn08309), EC 2.7.7.41
   CTP + 1,2-dihexadecanoyl-sn-glycerol 3-phosphate <=> PPi + CDP-1,2-dihexadecanoylglycerol  (cytosol)

70. Phosphatidylglycerol synthase (n-C16:0) (rxn09111), EC 2.7.8.5
   Glycerol-3-phosphate + CDP-1,2-dihexadecanoylglycerol => CMP + Phosphatidylglycerophosphate dihexadecanoyl  (cytosol)

71. CDP-diacylglycerol synthetase (n-C16:1) (rxn08310), EC 2.7.7.41
   CTP + 1,2-dihexadec-9-enoyl-sn-glycerol 3-phosphate <=> PPi + CDP-1,2-dihexadec-9-enoylglycerol  (cytosol)

72. Phosphatidylglycerol synthase (n-C16:1) (rxn09112), EC 2.7.8.5
   Glycerol-3-phosphate + CDP-1,2-dihexadec-9-enoylglycerol <=> CMP + Phosphatidylglycerophosphate dihexadec-9-enoyl  (cytosol)

73. CDP-diacylglycerol synthetase (n-C18:0) (rxn08311), EC 2.7.7.41
   CTP + 1,2-dioctadecanoyl-sn-glycerol 3-phosphate <=> PPi + CDP-1,2-dioctadecanoylglycerol  (cytosol)

74. Phosphatidylglycerol synthase (n-C18:0) (rxn09113), EC 2.7.8.5
   Glycerol-3-phosphate + CDP-1,2-dioctadecanoylglycerol <=> CMP + Phosphatidylglycerophosphate dioctadecanoyl  (cytosol)

75. CDP-diacylglycerol synthetase (n-C18:1) (rxn08312), EC 2.7.7.41
   CTP + 1,2-dioctadec-11-enoyl-sn-glycerol 3-phosphate <=> PPi + CDP-1,2-dioctadec-11-enoylglycerol  (cytosol)

76. Phosphatidylglycerol synthase (n-C18:1) (rxn09114), EC 2.7.8.5
   Glycerol-3-phosphate + CDP-1,2-dioctadec-11-enoylglycerol <=> CMP + Phosphatidylglycerophosphate dioctadec-11-enoyl  (cytosol)

77. ribonucleoside-triphosphate reductase (CTP) (flavodoxin) (rxn09237)
   CTP + flavodoxin (reduced) <=> H2O + dCTP + flavodoxin (oxidized)  (cytosol)

78. flavodoxin reductase (NADPH) (rxn08519), EC 1.18.1.2
   NADPH + H+ + flavodoxin (oxidized) <=> NADP + flavodoxin (reduced)  (cytosol)

79. ribonucleoside-triphosphate reductase (ATP) (flavodoxin) (rxn09235)
   ATP + flavodoxin (reduced) <=> H2O + dATP + flavodoxin (oxidized)  (cytosol)

80. rxn90003, EC 2.7.2.3
   H+ + dATP + 3-Phosphoglycerate <=> dADP + 1,3-Bisphospho-D-glycerate  (cytosol)

81. rxn90002, EC 2.7.2.3
   H+ + 3-Phosphoglycerate + dGTP <=> 1,3-Bisphospho-D-glycerate + dGDP  (cytosol)

82. mevalonate kinase (ctp) (rxn09616), EC 2.7.1.36
   CTP + Mevalonic acid => CDP + 5-phosphomevalonate  (cytosol)

83. phosphopantothenate-cysteine ligase (rxn10003), EC 6.3.2.5
   CTP + L-Cysteine + 4-phosphopantothenate => Phosphate + H+ + CDP + (R)-4'-Phosphopantothenoyl-L-cysteine  (cytosol)

84. isoheptadecanoyl-phosphatidate cytidylyltransferase (rxn10220), EC 2.7.7.41
   CTP + 1,2-diisoheptadecanoyl-sn-glycerol 3-phosphate <=> PPi + CDP-1,2-diisoheptadecanoylglycerol  (cytosol)

85. isoheptadecanoyl-CDPdiacylglycerol:sn-glycerol-3-phosphate 3-phosphatidyltransferase (rxn10259), EC 2.7.8.5
   Glycerol-3-phosphate + CDP-1,2-diisoheptadecanoylglycerol => CMP + Diisoheptadecanoylphosphatidylglycerophosphate  (cytosol)

86. anteisoheptadecanoyl-phosphatidate cytidylyltransferase (rxn10221), EC 2.7.7.41
   CTP + 1,2-dianteisoheptadecanoyl-sn-glycerol 3-phosphate <=> PPi + CDP-1,2-dianteisoheptadecanoylglycerol  (cytosol)

87. anteisoheptadecanoyl-CDPdiacylglycerol:sn-glycerol-3-phosphate 3-phosphatidyltransferase (rxn10260), EC 2.7.8.5
   Glycerol-3-phosphate + CDP-1,2-dianteisoheptadecanoylglycerol => CMP + Dianteisoheptadecanoylphosphatidylglycerophosphate  (cytosol)

88. isotetradecanoyl-phosphatidate cytidylyltransferase (rxn10222), EC 2.7.7.41
   CTP + 1,2-diisotetradecanoyl-sn-glycerol 3-phosphate <=> PPi + CDP-1,2-diisotetradecanoylglycerol  (cytosol)

89. isotetradecanoyl-CDPdiacylglycerol:sn-glycerol-3-phosphate 3-phosphatidyltransferase (rxn10261), EC 2.7.8.5
   Glycerol-3-phosphate + CDP-1,2-diisotetradecanoylglycerol => CMP + Diisotetradecanoylphosphatidylglycerophosphate  (cytosol)

90. isopentadecanoyl-phosphatidate cytidylyltransferase (rxn10223), EC 2.7.7.41
   CTP + 1,2-diisopentadecanoyl-sn-glycerol 3-phosphate <=> PPi + CDP-1,2-diisopentadecanoylglycerol  (cytosol)

91. isopentadecanoyl-CDPdiacylglycerol:sn-glycerol-3-phosphate 3-phosphatidyltransferase (rxn10262), EC 2.7.8.5
   Glycerol-3-phosphate + CDP-1,2-diisopentadecanoylglycerol => CMP + Diisopentadecanoylphosphatidylglycerophosphate  (cytosol)

92. anteisopentadecanoyl-phosphatidate cytidylyltransferase (rxn10224), EC 2.7.7.41
   CTP + 1,2-dianteisopentadecanoyl-sn-glycerol 3-phosphate <=> PPi + CDP-1,2-dianteisopentadecanoylglycerol  (cytosol)

93. anteisopentadecanoyl-CDPdiacylglycerol:sn-glycerol-3-phosphate 3-phosphatidyltransferase (rxn10263), EC 2.7.8.5
   Glycerol-3-phosphate + CDP-1,2-dianteisopentadecanoylglycerol => CMP + Dianteisopentadecanoylphosphatidylglycerophosphate  (cytosol)

94. isohexadecanoyl-phosphatidate cytidylyltransferase (rxn10225), EC 2.7.7.41
   CTP + 1,2-diisohexadecanoyl-sn-glycerol 3-phosphate <=> PPi + CDP-1,2-diisohexadecanoylglycerol  (cytosol)

95. isohexadecanoyl-CDPdiacylglycerol:sn-glycerol-3-phosphate 3-phosphatidyltransferase (rxn10264), EC 2.7.8.5
   Glycerol-3-phosphate + CDP-1,2-diisohexadecanoylglycerol => CMP + Diisohexadecanoylphosphatidylglycerophosphate  (cytosol)

96. D-Glucose-6-phosphate ketol-isomerase (rxn00558), EC 5.3.1.9
   D-glucose-6-phosphate <=> D-fructose-6-phosphate  (cytosol)

97. trans-1,2-dihydrobenzene-1,2-diol:NADP+ oxidoreductase (rxn00585), EC 1.3.1.20
   NADP + trans-1,2-Dihydrobenzene-1,2-diol => NADPH + H+ + Catechol  (cytosol)

98. 6-Phospho-beta-D-glucosyl-(1,4)-D-gluxose glucohydrolase (rxn00608), EC 3.2.1.86
   H2O + cellobiose 6-phoshate => D-Glucose + D-glucose-6-phosphate  (cytosol)

99. Amylomaltase (maltohexaose) (rxn08129), EC 2.4.1.25
   Maltose + Maltohexaose <=> D-Glucose + Maltoheptaose  (cytosol)

100. Glucokinase (rxn09502), EC 2.7.1.2
   ATP + D-Glucose => ADP + beta-D-Glucose 6-phosphate  (cytosol)

101. beta-glucosidase (methyl-alpha-D-glucoside) (rxn09978), EC 3.2.1.21
   H2O + alpha-Methyl-D-glucoside <=> D-Glucose + Methanol  (cytosol)

102. beta-glucosidase (rxn09979), EC 3.2.1.21
   H2O + beta-Methylglucoside <=> D-Glucose + Methanol  (cytosol)

103. Protein-L-glutamate-O4-methyl-ester acylhydrolase (rxn06196), EC 3.1.1.61
   H2O + Protein glutamate methyl ester <=> H+ + Methanol + Protein glutamate  (cytosol)

104. S-Adenosyl-L-methionine:protein-L-glutamate O-methyltransferase (rxn06195), EC 2.1.1.80
   S-Adenosyl-L-methionine + Protein glutamate => S-Adenosyl-homocysteine + Protein glutamate methyl ester  (cytosol)

105. Glycerophosphodiester glycerophosphohydrolase (rxn00622), EC 3.1.4.46
   H2O + Glycerophosphodiester => Alcohol + Glycerol-3-phosphate  (cytosol)

106. G3POA_BS (rxn05269), EC 2.3.1.15
   Glycerol-3-phosphate + 0.1 Palmitoyl-CoA + 0.03 strcoa + 0.03 Myristoyl-CoA + 0.07 fa11coa + 0.17 fa12coa + 0.01 fa1coa + 0.2 fa3coa + 0.34 fa4coa + 0.05 fa6coa <=> CoA + 0.01 1ag3p_BS  (cytosol)

107. glycerol-3-phosphate O-acyltransferase (rxn10410), EC 2.3.1.15
   Glycerol-3-phosphate + 0.1 Palmitoyl-CoA + 0.03 strcoa + 0.03 Myristoyl-CoA + 0.07 Iso-C17:0 CoA + 0.17 Anteiso-C17:0 CoA + 0.01 Iso-C14:0 CoA + 0.2 Iso-C15:0 CoA + 0.34 Anteiso-C15:0 CoA + 0.05 Iso-C16:0 CoA <=> CoA + 0.01 1ag3p_BS  (cytosol)

108. glycerol-3-phosphate acyltransferase (C12:0) (rxn08546), EC 2.3.1.15
   Glycerol-3-phosphate + Dodecanoyl-ACP => ACP + 1-dodecanoyl-sn-glycerol 3-phosphate  (cytosol)

109. tetradecanoyl-ACP:[acyl-carrier-protein] transferase (rxn05457), EC 2.3.1.1
   CoA + Myristoyl-ACP <=> Myristoyl-CoA + ACP  (cytosol)

110. Myristicoyl-CoA desaturase (n-C14:0CoA -> n-C14:1CoA) (rxn09460), EC 1.14.19.1
   NADPH + O2 + H+ + Myristoyl-CoA => 2 H2O + NADP + Tetradecenoyl-CoA  (cytosol)

111. myristoyl-glycerol-3-phosphate O-acyltransferase (rxn10203), EC 2.3.1.15
   Glycerol-3-phosphate + Myristoyl-CoA => CoA + 1-tetradecanoyl-sn-glycerol 3-phosphate  (cytosol)

112. 1-tetradecanoyl-sn-glycerol 3-phosphate O-acyltransferase (n-C14:0) (rxn08084), EC 2.3.1.51
   Myristoyl-ACP + 1-tetradecanoyl-sn-glycerol 3-phosphate => ACP + 1,2-ditetradecanoyl-sn-glycerol 3-phosphate  (cytosol)

113. 1-tetradec-7-enoyl-sn-glycerol 3-phosphate O-acyltransferase (n-C14:1) (rxn08085), EC 2.3.1.51
   Tetradecenoyl-ACP + 1-tetradec-7-enoyl-sn-glycerol 3-phosphate <=> ACP + 1,2-ditetradec-7-enoyl-sn-glycerol 3-phosphate  (cytosol)

114. 1-octadec-7-enoyl-sn-glycerol 3-phosphate O-acyltransferase (n-C18:1) (rxn08089), EC 2.3.1.51
   Octadecenoyl-ACP + 1-octadec-11-enoyl-sn-glycerol 3-phosphate <=> ACP + 1,2-dioctadec-11-enoyl-sn-glycerol 3-phosphate  (cytosol)

115. glycerol-3-phosphate acyltransferase (C14:1) (rxn08548), EC 2.3.1.15
   Glycerol-3-phosphate + Tetradecenoyl-ACP <=> ACP + 1-tetradec-7-enoyl-sn-glycerol 3-phosphate  (cytosol)

116. glycerol-3-phosphate acyltransferase (C18:1) (rxn08552), EC 2.3.1.15
   Glycerol-3-phosphate + Octadecenoyl-ACP <=> ACP + 1-octadec-11-enoyl-sn-glycerol 3-phosphate  (cytosol)

117. Lysophospholipase L1 (2-acylglycerophosphotidate, n-C18:1) (periplasm) (rxn08802), EC 3.1.1.5
   H2O + 1-octadec-11-enoyl-sn-glycerol 3-phosphate => H+ + Glycerol-3-phosphate + octadecenoate  (cytosol)

118. glycerol-3-phosphate acyltransferase (C14:0) (rxn08547), EC 2.3.1.15
   Glycerol-3-phosphate + Myristoyl-ACP => ACP + 1-tetradecanoyl-sn-glycerol 3-phosphate  (cytosol)

119. Lysophospholipase L1 (2-acylglycerophosphotidate, n-C14:0) (periplasm) (rxn08797), EC 3.1.1.5
   H2O + 1-tetradecanoyl-sn-glycerol 3-phosphate => H+ + Glycerol-3-phosphate + Myristic acid  (cytosol)

120. glycerol-3-phosphate acyltransferase (C16:0) (rxn08549), EC 2.3.1.15
   Glycerol-3-phosphate + Palmitoyl-ACP => ACP + 1-hexadecanoyl-sn-glycerol 3-phosphate  (cytosol)

121. 1-hexadecanoyl-sn-glycerol 3-phosphate O-acyltransferase (n-C16:0) (rxn08086), EC 2.3.1.51
   Palmitoyl-ACP + 1-hexadecanoyl-sn-glycerol 3-phosphate => ACP + 1,2-dihexadecanoyl-sn-glycerol 3-phosphate  (cytosol)

122. Lysophospholipase L1 (2-acylglycerophosphotidate, n-C16:0) (periplasm) (rxn08799), EC 3.1.1.5
   H2O + 1-hexadecanoyl-sn-glycerol 3-phosphate => H+ + Glycerol-3-phosphate + Palmitate  (cytosol)

123. glycerol-3-phosphate acyltransferase (C16:1) (rxn08550), EC 2.3.1.15
   Glycerol-3-phosphate + Hexadecenoyl-ACP => ACP + 1-hexadec-9-enoyl-sn-glycerol 3-phosphate  (cytosol)

124. 1-hexadec-7-enoyl-sn-glycerol 3-phosphate O-acyltransferase (n-C16:1) (rxn08087), EC 2.3.1.51
   Hexadecenoyl-ACP + 1-hexadec-9-enoyl-sn-glycerol 3-phosphate => ACP + 1,2-dihexadec-9-enoyl-sn-glycerol 3-phosphate  (cytosol)

125. Lysophospholipase L1 (2-acylglycerophosphotidate, n-C16:1) (periplasm) (rxn08800), EC 3.1.1.5
   H2O + 1-hexadec-9-enoyl-sn-glycerol 3-phosphate => H+ + Glycerol-3-phosphate + hexadecenoate  (cytosol)

126. glycerol-3-phosphate acyltransferase (C18:0) (rxn08551), EC 2.3.1.15
   Glycerol-3-phosphate + Octadecanoyl-ACP => ACP + 1-octadecanoyl-sn-glycerol 3-phosphate  (cytosol)

127. 1-octadecanoyl-sn-glycerol 3-phosphate O-acyltransferase (n-C18:0) (rxn08088), EC 2.3.1.51
   Octadecanoyl-ACP + 1-octadecanoyl-sn-glycerol 3-phosphate => ACP + 1,2-dioctadecanoyl-sn-glycerol 3-phosphate  (cytosol)

128. Lysophospholipase L1 (2-acylglycerophosphotidate, n-C18:0) (periplasm) (rxn08801), EC 3.1.1.5
   H2O + 1-octadecanoyl-sn-glycerol 3-phosphate => H+ + Glycerol-3-phosphate + ocdca  (cytosol)

129. palmitoyl-glycerol-3-phosphate O-acyltransferase (rxn10202), EC 2.3.1.15
   Glycerol-3-phosphate + Palmitoyl-CoA => CoA + 1-hexadecanoyl-sn-glycerol 3-phosphate  (cytosol)

130. palmitoyl-1-acylglycerol-3-phosphate O-acyltransferase (rxn10211), EC 2.3.1.51
   Palmitoyl-CoA + 1-hexadecanoyl-sn-glycerol 3-phosphate => CoA + 1,2-dihexadecanoyl-sn-glycerol 3-phosphate  (cytosol)

131. isoheptadecanoyl-glycerol-3-phosphate O-acyltransferase (rxn10205), EC 2.3.1.15
   Glycerol-3-phosphate + fa11coa => CoA + 1-isoheptadecanoyl-sn-glycerol 3-phosphate  (cytosol)

132. isoheptadecanoyl-1-acylglycerol-3-phosphate O-acyltransferase (rxn10214), EC 2.3.1.51
   fa11coa + 1-isoheptadecanoyl-sn-glycerol 3-phosphate => CoA + 1,2-diisoheptadecanoyl-sn-glycerol 3-phosphate  (cytosol)

133. anteisoheptadecanoyl-glycerol-3-phosphate O-acyltransferase (rxn10206), EC 2.3.1.15
   Glycerol-3-phosphate + fa12coa => CoA + 1-anteisoheptadecanoyl-sn-glycerol 3-phosphate  (cytosol)

134. anteisoheptadecanoyl-1-acylglycerol-3-phosphate O-acyltransferase (rxn10215), EC 2.3.1.51
   fa12coa + 1-anteisoheptadecanoyl-sn-glycerol 3-phosphate => CoA + 1,2-dianteisoheptadecanoyl-sn-glycerol 3-phosphate  (cytosol)

135. isotetradecanoyl-glycerol-3-phosphate O-acyltransferase (rxn10207), EC 2.3.1.15
   Glycerol-3-phosphate + fa1coa => CoA + 1-isotetradecanoyl-sn-glycerol 3-phosphate  (cytosol)

136. isotetradecanoyl-1-acylglycerol-3-phosphate O-acyltransferase (rxn10216), EC 2.3.1.51
   fa1coa + 1-isotetradecanoyl-sn-glycerol 3-phosphate => CoA + 1,2-diisotetradecanoyl-sn-glycerol 3-phosphate  (cytosol)

137. isopentadecanoyl-glycerol-3-phosphate O-acyltransferase (rxn10208), EC 2.3.1.15
   Glycerol-3-phosphate + fa3coa => CoA + 1-isopentadecanoyl-sn-glycerol 3-phosphate  (cytosol)

138. isopentadecanoyl-1-acylglycerol-3-phosphate O-acyltransferase (rxn10217), EC 2.3.1.51
   fa3coa + 1-isopentadecanoyl-sn-glycerol 3-phosphate => CoA + 1,2-diisopentadecanoyl-sn-glycerol 3-phosphate  (cytosol)

139. anteisopentadecanoyl-glycerol-3-phosphate O-acyltransferase (rxn10209), EC 2.3.1.15
   Glycerol-3-phosphate + fa4coa => CoA + 1-anteisopentadecanoyl-sn-glycerol 3-phosphate  (cytosol)

140. anteisopentadecanoyl-1-acylglycerol-3-phosphate O-acyltransferase (rxn10218), EC 2.3.1.51
   fa4coa + 1-anteisopentadecanoyl-sn-glycerol 3-phosphate => CoA + 1,2-dianteisopentadecanoyl-sn-glycerol 3-phosphate  (cytosol)